Cardiolipin Biosynthesis CL(22:5(7Z,10Z,13Z,16Z,19Z)/14:0/18:4(6Z,9Z,12Z,15Z)/22:5(4Z,7Z,10Z,13Z,16Z)) (SMP0308559)

Organism: Mus musculus
Category: Metabolite Pathway / Metabolic

Description
Cardiolipin (CL) is an important component of the inner mitochondrial membrane where it constitutes about 20% of the total lipid composition. It is essential for the optimal function of numerous enzymes that are involved in mitochondrial energy metabolism (Wikipedia). Cardiolipin biosynthesis occurs mainly in the mitochondria, but there also exists an alternative synthesis route for CDP-diacylglycerol that takes place in the endoplasmic reticulum. This second route may supplement this pathway. All membrane-localized enzymes are coloured dark green in the image. First, dihydroxyacetone phosphate (or glycerone phosphate) from glycolysis is used by the cytosolic enzyme glycerol-3-phosphate dehydrogenase [NAD(+)] to synthesize sn-glycerol 3-phosphate. Second, the mitochondrial outer membrane enzyme glycerol-3-phosphate acyltransferase esterifies an acyl-group to the sn-1 position of sn-glycerol 3-phosphate to form 1-acyl-sn-glycerol 3-phosphate (lysophosphatidic acid or LPA). Third, the enzyme 1-acyl-sn-glycerol-3-phosphate acyltransferase converts LPA into phosphatidic acid (PA or 1,2-diacyl-sn-glycerol 3-phosphate) by esterifying an acyl-group to the sn-2 position of the glycerol backbone. PA is then transferred to the inner mitochondrial membrane to continue cardiolipin synthesis. Fourth, magnesium-dependent phosphatidate cytidylyltransferase catalyzes the conversion of PA into CDP-diacylglycerol. Fifth, CDP-diacylglycerol--glycerol-3-phosphate 3-phosphatidyltransferase synthesizes phosphatidylglycerophosphate (PGP). Sixth, phosphatidylglycerophosphatase and protein-tyrosine phosphatase dephosphorylates PGP to form phosphatidylglycerol (PG). Last, cardiolipin synthase catalyzes the synthesis of cardiolipin by transferring a phosphatidyl group from a second CDP-diacylglycerol to PG. It requires a divalent metal cation cofactor.

References
PMID 3027100, PMID 3755721, PMID 3015943, PMID 1721057, PMID 16682971, PMID 16141072